One subsystem of Mus musculus (SchroederLabWSU/ecMMU1868-TPS), a genome-scale metabolic model of Mus musculus: 17 reactions and 5 genes.

reaction | equation | compartment | EC | gene rule | PMID
3  4 hydroxyphenyl  lactate formation | 3-(4-Hydroxyphenyl)Pyruvate [mitochondrion] + H+ [mitochondrion] + NADH [mitochondrion] + 0.910841 prot_standard [cytoplasm] → 3-(4-Hydroxyphenyl)Lactate [mitochondrion] + NAD+ [mitochondrion] | several | 1.1.1.222, 1.1.1.237 | - | -
4 hydroxycinnamate formation | 3-(4-Hydroxyphenyl)Lactate [mitochondrion] + 0.910841 prot_standard [cytoplasm] → Trans-4-Coumarate [mitochondrion] + H2O [mitochondrion] | several | 4.2.1.- | - | -
P coumaroyl CoA formation | Trans-4-Coumarate [mitochondrion] + ATP [mitochondrion] + CoA [mitochondrion] + 0.910841 prot_standard [cytoplasm] → AMP [mitochondrion] + P-Coumaroyl Coenzyme A [mitochondrion] + Diphosphate [mitochondrion] | several | 6.2.1.12 | - | -
4 hydroxybenzoyl CoA formation | CoA [mitochondrion] + P-Coumaroyl Coenzyme A [mitochondrion] + H2O [mitochondrion] + NAD+ [mitochondrion] + 0.910841 prot_standard [cytoplasm] → 4-Hydroxybenzoyl Coenzyme A [mitochondrion] + Acetyl Coenzyme A [mitochondrion] + H+ [mitochondrion] + NADH [mitochondrion] | several | - | - | -
4 hydroxybenzoate formation | 4-Hydroxybenzoyl Coenzyme A [mitochondrion] + H2O [mitochondrion] + 0.910841 prot_standard [cytoplasm] → 4-Hydroxybenzoate [mitochondrion] + CoA [mitochondrion] + H+ [mitochondrion] | several | 3.1.2.23 | - | -
Hydroxybenzoate Decaprenyltransferase | 4-Hydroxybenzoate [mitochondrion] + All Trans Decaprenyl Diphosphate [mitochondrion] + 1483.21 prot_Q66JT7 [cytoplasm] → 3-Decaprenyl-4-Hydroxybenzoate [mitochondrion] + Diphosphate [mitochondrion] | several | 2.5.1.39 | Coq2 | -
Hydroxylation of 3-Decaprenyl-4-hydroxybenzoate (NADH) | 3-Decaprenyl-4-Hydroxybenzoate [mitochondrion] + H+ [mitochondrion] + NADH [mitochondrion] + Oxygen [mitochondrion] + 0.910841 prot_standard [cytoplasm] → 3-Decaprenyl-4,5-Dihdydroxybenzoate [mitochondrion] + H2O [mitochondrion] + NAD+ [mitochondrion] | several | - | - | -
Dihydroxydecaprenylbenzoate methyltransferase | 3-Decaprenyl-4,5-Dihdydroxybenzoate [mitochondrion] + S-Adenosyl-L-Methionine [mitochondrion] + 0.829173 prot_Q3TLJ6 [cytoplasm] → 3-Decaprenyl-4-Hydroxy-5-Methoxybenzoate [mitochondrion] + S-Adenosyl-L-Homocysteine [mitochondrion] + H+ [mitochondrion] | several | - | Coq3 | -
3-Decaprenyl-4-hydroxy-5-methoxybenzoate  decarboxylation | 3-Decaprenyl-4-Hydroxy-5-Methoxybenzoate [mitochondrion] + H+ [mitochondrion] + 0.910841 prot_standard [cytoplasm] → 2-Decaprenyl-6-Methoxyphenol [mitochondrion] + CO2 [mitochondrion] | several | 4.1.1 | - | -
Ubiquinone biosynthesis monooxgenase COQ6 | 2-Decaprenyl-6-Methoxyphenol [mitochondrion] + Oxygen [mitochondrion] + 32.0186 prot_D6RG57 [cytoplasm] → 2-Decaprenyl-6-Methoxy-1,4-Benzoquinone [mitochondrion] + H2O [mitochondrion] | several | - | Coq6 | -
Ubiquinone biosynthesis methyltransferase COQ5 | 2-Decaprenyl-6-Methoxy-1,4-Benzoquinone [mitochondrion] + S-Adenosyl-L-Methionine [mitochondrion] + 0.910841 prot_standard [cytoplasm] → 2-Decaprenyl-6-Methoxy-3-Methyl-1,4-Benzoquinone [mitochondrion] + S-Adenosyl-L-Homocysteine [mitochondrion] + H+ [mitochondrion] | several | - | - | -
Ubiquinone biosynthesis COQ7 | 2-Decaprenyl-6-Methoxy-3-Methyl-1,4-Benzoquinone [mitochondrion] + H+ [mitochondrion] + NADPH [mitochondrion] + Oxygen [mitochondrion] + 7.53468 prot_A0A140LIF0 [cytoplasm] → 2-Decaprenyl-5-Hydroxy-6-Methoxy-3-Methyl-1,4-Benzoquinone [mitochondrion] + H2O [mitochondrion] + NADP+ [mitochondrion] | several | - | Coq7 | -
Methyltransferase COQ3 | 2-Decaprenyl-5-Hydroxy-6-Methoxy-3-Methyl-1,4-Benzoquinone [mitochondrion] + S-Adenosyl-L-Methionine [mitochondrion] + 0.696914 prot_Q3TLJ6 [cytoplasm] → S-Adenosyl-L-Homocysteine [mitochondrion] + H+ [mitochondrion] + Ubiquinone-10 [mitochondrion] | several | - | Coq3 | -
RXN-9234 | 2-Decaprenyl-6-Methoxyphenol [mitochondrion] + H+ [mitochondrion] + NADPH [mitochondrion] + Oxygen [mitochondrion] + 1.57187 prot_D6RG57 [cytoplasm] → 2-[(2E,6E,10E,14E,18E,22E,26E,30E,34E)-3,7,11,15,19,23,27,31,35,39-decamethyltetraconta-2,6,10,14,18,22,26,30,34,38-decaen-1-yl]-6-methoxybenzene-1,4-diol [mitochondrion] + H2O [mitochondrion] + NADP+ [mitochondrion] | several | 1.14.13.- | Coq6 | -
Hydroxylation of 3-Decaprenyl-4-hydroxybenzoate (NADPH) | 3-Decaprenyl-4-Hydroxybenzoate [mitochondrion] + H+ [mitochondrion] + NADPH [mitochondrion] + Oxygen [mitochondrion] + 0.910841 prot_standard [cytoplasm] → 3-Decaprenyl-4,5-Dihdydroxybenzoate [mitochondrion] + H2O [mitochondrion] + NADP+ [mitochondrion] | several | - | - | -
2-Methoxy-6-Polyprenyl-1, 4-Benzoquinol Methylase | 2-Methoxy-6-All Trans-Decaprenyl-2-Methoxy-1,4-Benzoquinol [mitochondrion] + S-Adenosyl-L-Methionine [mitochondrion] + 99.6264 prot_Q9CXI0 [cytoplasm] → 6-Methoxy-3-Methyl-2-All-Trans-Decaprenyl-1,4-Benzoquinol [mitochondrion] + S-Adenosyl-L-Homocysteine [mitochondrion] + H+ [mitochondrion] | several | - | Coq5 | -
3-Demethylubiquinol 3-O-Methyltransferase | 3-Demethylubiquinol-10 [mitochondrion] + S-Adenosyl-L-Methionine [mitochondrion] + 0.829173 prot_Q3TLJ6 [cytoplasm] → S-Adenosyl-L-Homocysteine [mitochondrion] + 3 H+ [mitochondrion] + Ubiquinol-10 [mitochondrion] | several | - | Coq3 | -

Genes: Coq3, Coq6, Coq7, Coq2, Coq5

Subsystem: Ubiquinone synthesis